17_03182016 (cdanielmachado/kefir_paper): Purine metabolism
Organism: an organism or community that the file does not name
5 reactions and 3 genes.
The model file names no subsystems; reactions are grouped by the subsystem or pathway that their identifiers have in BiGG, VMH, KEGG or MetaCyc, so a group may be only a fragment of its pathway.

- ATP + Deoxyadenosine → ADP + DAMP + H+ in the cytosol. Deoxyadenosine kinase (EC 2.7.1.145, 2.7.1.74, 2.7.1.76), encoded by PROKKA_00328 or PROKKA_00732.
- ATP + Deoxyguanosine → ADP + DGMP + H+ in the cytosol. Deoxyguanosine kinase (EC 2.7.1.113, 2.7.1.145, 2.7.1.74), encoded by PROKKA_00328 or PROKKA_00732.
- ATP + GTP + 6 H+ → AMP + PppGpp in the cytosol. GDPDPKE, encoded by PROKKA_01729.
- H2O + PppGpp → 8 H+ + Phosphate + Guanosine 3',5'-bis(diphosphate) in the cytosol. GDTPR, encoded by PROKKA_01729.
- ATP + IDP ⇌ ADP + ITP in the cytosol. Nucleoside diphosphate kinase  ATPIDP (EC 2.7.4.6), no gene assigned.